One subsystem of 1267754.3 (emmamglass/Bacterial_Pathogens_GENRE_Database), a genome-scale metabolic model of Corynebacterium urealyticum DSM 7111: 6 reactions and 1 gene.
The model file names no subsystems; reactions are grouped by the subsystem or pathway that their identifiers have in BiGG, VMH, KEGG or MetaCyc, so a group may be only a fragment of its pathway.
Gene identifiers with a prefix, such as cua:CU7111_0761, appear to be sequence matches in KEGG and can belong to other species.

- 2-(2'-Methylthio)ethylmalate <-> 3-(2'-Methylthio)ethylmalate in the cytosol. 2-(2'-methylthio)ethylmalate hydroxymutase (EC 5.4.4.-), encoded by cua:CU7111_0761.
- 2-(7'-Methylthio)heptylmalate <-> 3-(7'-Methylthio)heptylmalate in the cytosol. 2-(3'-methylthio)heptylmalate hydroxymutase (EC 5.4.4.-), encoded by cua:CU7111_0761.
- 2-(4'-Methylthio)butylmalate <-> 3-(4'-Methylthio)butylmalate in the cytosol. 2-(3'-methylthio)butylmalate hydroxymutase (EC 5.4.4.-), encoded by cua:CU7111_0761.
- 2-(5'-Methylthio)pentylmalate <-> 3-(5'-Methylthio)pentylmalate in the cytosol. 2-(3'-methylthio)pentylmalate hydroxymutase (EC 5.4.4.-), encoded by cua:CU7111_0761.
- 2-(6'-Methylthio)hexylmalate <-> 3-(6'-Methylthio)hexylmalate in the cytosol. 2-(3'-methylthio)hexylmalate hydroxymutase (EC 5.4.4.-), encoded by cua:CU7111_0761.
- 2-(3'-Methylthio)propylmalate <-> 3-(3'-Methylthio)propylmalate in the cytosol. 2-(3'-methylthio)propylmalate hydroxymutase (EC 5.4.4.-), encoded by cua:CU7111_0761.

Subsystem: Glucosinolate biosynthesis